Biosynthesis of various other secondary metabolites - Burkholderia thailandensis 2003015869
KEGG pathway btha00997
Organism: Burkholderia thailandensis 2003015869 (Prokaryotes > Bacteria > Betaproteobacteria > Burkholderia)
Derived from the reference map by orthology, which does not show that the pathway is active here.
Class: Metabolism > Biosynthesis of other secondary metabolites

Paerucumarin biosynthesis, tyrosine => paerucumarin (module M01068, partly present)
1. L-Tyrosine => (2S)-3-(4-Hydroxyphenyl)-2-isocyanopropanoate. L-Tyrosine + D-Ribulose 5-phosphate <=> (2S)-3-(4-Hydroxyphenyl)-2-isocyanopropanoate + Hydroxyacetone + Formaldehyde + Orthophosphate + H2O (R12150, EC 4.1.99.24). Catalysed by L-tyrosine isonitrile synthase: DR62_5149.
2. (2S)-3-(4-Hydroxyphenyl)-2-isocyanopropanoate => (2E)-3-(4-Hydroxyphenyl)-2-isocyanoprop-2-enoate. (2S)-3-(4-Hydroxyphenyl)-2-isocyanopropanoate + 2-Oxoglutarate + Oxygen <=> (2E)-3-(4-Hydroxyphenyl)-2-isocyanoprop-2-enoate + Succinate + CO2 + H2O (R12081, EC 1.14.20.9). Catalysed by L-tyrosine isonitrile desaturase/decarboxylase: DR62_5150.
3. (2E)-3-(4-Hydroxyphenyl)-2-isocyanoprop-2-enoate <=> Paerucumarin (R12884). Catalysed by paerucumarin biosynthesis protein PvcC: DR62_5151.
